One subsystem of filtered-Reactions.tbl (DriesClose/Validation-PaRMMoSaHN), a genome-scale metabolic model of an organism or community that the file does not name: 11 reactions and 7 genes.

reaction | equation | compartment | EC | gene rule | PMID
D-Ribulose-5-phosphate 3-epimerase | D-Ribulose5-phosphate <-> D-Xylulose5-phosphate | cytosol | 5.1.3.1 | EGBHEG_09675 or EGBHEG_19430 or EGBHEG_25675 | -
D-Fructose 6-phosphate:D-glyceraldehyde-3-phosphate glycolaldehyde transferase | D-fructose-6-phosphate + Glyceraldehyde3-phosphate <-> D-Xylulose5-phosphate + D-Erythrose4-phosphate | cytosol | 2.2.1.1 | EGBHEG_03105 or EGBHEG_07880 or EGBHEG_07930 or EGBHEG_09055 | -
Sedoheptulose-7-phosphate:D-glyceraldehyde-3-phosphate glycolaldehyde transferase | Glyceraldehyde3-phosphate + Sedoheptulose7-phosphate <-> ribose-5-phosphate + D-Xylulose5-phosphate | cytosol | 2.2.1.1 | EGBHEG_03105 or EGBHEG_07880 or EGBHEG_07930 or EGBHEG_09055 | -
sedoheptulose-7-phosphate:D-glyceraldehyde-3-phosphate glycolaldehydetransferase | ribose-5-phosphate + Aminofructose 6-phosphate <-> Sedoheptulose7-phosphate + Iminoerythrose 4-phosphate | cytosol | 2.2.1.1 | EGBHEG_03105 or EGBHEG_07880 or EGBHEG_07930 or EGBHEG_09055 | -
D-Sedoheptulose-7-phosphate:thiamin diphosphate glycolaldehydetransferase | TPP + Sedoheptulose7-phosphate <-> ribose-5-phosphate + 2-(1,2-Dihydroxyethyl)-TPP | cytosol | 2.2.1.1 | EGBHEG_03105 or EGBHEG_07880 or EGBHEG_07930 or EGBHEG_09055 | -
D-xylulose-5-phosphate:thiamin diphosphate glycolaldehydetransferase | TPP + D-Xylulose5-phosphate <-> Glyceraldehyde3-phosphate + 2-(1,2-Dihydroxyethyl)-TPP | cytosol | 2.2.1.1 | EGBHEG_03105 or EGBHEG_07880 or EGBHEG_07930 or EGBHEG_09055 | -
Sedoheptulose-7-phosphate:D-glyceraldehyde-3-phosphate glycolaldehyde transferase | Glyceraldehyde3-phosphate + Sedoheptulose7-phosphate <-> D-Xylulose5-phosphate + alpha-D-Ribose 5-phosphate | cytosol | 2.2.1.1 | EGBHEG_03105 or EGBHEG_07880 or EGBHEG_07930 or EGBHEG_09055 | -
beta-D-Fructose 6-phosphate:D-glyceraldehyde-3-phosphate glycolaldehyde transferase | Glyceraldehyde3-phosphate + 6-O-phosphonato-beta-D-fructofuranose <-> D-Xylulose5-phosphate + D-Erythrose4-phosphate | cytosol | 2.2.1.1 | EGBHEG_03105 or EGBHEG_07880 or EGBHEG_07930 or EGBHEG_09055 | -
sedoheptulose-7-phosphate:D-glyceraldehyde-3-phosphate glycolaldehydetransferase | Aminofructose 6-phosphate + alpha-D-Ribose 5-phosphate <-> Sedoheptulose7-phosphate + Iminoerythrose 4-phosphate | cytosol | 2.2.1.1 | EGBHEG_03105 or EGBHEG_07880 or EGBHEG_07930 or EGBHEG_09055 | -
D-Sedoheptulose-7-phosphate:thiamin diphosphate glycolaldehydetransferase | TPP + Sedoheptulose7-phosphate <-> 2-(1,2-Dihydroxyethyl)-TPP + alpha-D-Ribose 5-phosphate | cytosol | 2.2.1.1 | EGBHEG_03105 or EGBHEG_07880 or EGBHEG_07930 or EGBHEG_09055 | -
Ribulose Phosphate 3 Epimerase | L-ribulose-5-phosphate <-> L-Xylulose 5-phosphate | cytosol | 5.1.3.1 | EGBHEG_09675 or EGBHEG_19430 or EGBHEG_25675 | -

Subsystem: pentose phosphate pathway (non-oxidative branch)